Biotin metabolism in Thermocrinis albus (strain DSM 14484 / JCM 11386 / HI 11/12)
Subsystem of Path2Models BMID000000140281, a genome-scale metabolic model of Thermocrinis albus (strain DSM 14484 / JCM 11386 / HI 11/12). It holds 18 reactions and 17 genes.
The model assigns no subsystems; reactions are grouped by the KEGG pathway of their KEGG reaction, so a group may be only a fragment of its pathway. Arrows are two-way because the pipeline did not curate directions.

1. Biotinyl-5'-AMP:apo-[carboxylase] ligase (AMP-forming) (MNXR48741_i), EC 6.3.4.10, 6.3.4.11, 6.3.4.15, 6.3.4.9
   H(+) + AMP + Holo-[carboxylase] <-> biotinyl-5'-AMP + Apo-[carboxylase]  (intracellular)
   Genes: Thal_0265

2. biotin:CoA ligase (AMP-forming) (MNXR934_i), EC 6.2.1.11, 6.3.4.10, 6.3.4.11, 6.3.4.15, 6.3.4.9
   H(+) + ATP + biotin <-> diphosphate(3-) + biotinyl-5'-AMP  (intracellular)
   Genes: Thal_0265

3. 6-Carboxyhyxanoate:CoA ligase (AMP-forming) (MNXR1141_i), EC 6.2.1.14
   diphosphate(3-) + AMP + pimeloyl-CoA(5-) <-> CoA + pimelate(2-) + ATP  (intracellular)
   Genes: Thal_1538 or MetaCyc_GHKY_1585_MONOMER

4. 7,8-Diaminononanoate:carbon-dioxide cyclo-ligase (MNXR1455_i), EC 6.3.3.3
   3 H(+) + dethiobiotin(1-) + ADP + phosphate <-> 7,8-diaminononanoate cation + CO(2) + ATP  (intracellular)
   Genes: Thal_0848 or MetaCyc_GHKY_874_MONOMER

5. 6-Carboxyhexanoyl-CoA:L-alanine C-carboxyhexanoyltransferase (decarboxylating) (MNXR733_i), EC 2.3.1.47
   H(+) + L-alanine zwitterion + pimeloyl-CoA(5-) <-> 8-amino-7-oxononanoic acid zwitterion + CoA + CO(2)  (intracellular)
   Genes: Thal_1554 or MetaCyc_GHKY_1603_MONOMER

6. S-Adenosyl-L-methionine:8-amino-7-oxononanoate aminotransferase (MNXR700_i), EC 2.6.1.62
   8-amino-7-oxononanoic acid zwitterion + S-adenosyl-L-methionine <-> 7,8-diaminononanoate cation + S-adenosyl-4-methylthio-2-oxobutanoate  (intracellular)
   Genes: Thal_1521 or MetaCyc_GHKY_1568_MONOMER

7. RXN-11484.c (MNXR61376_i), EC 2.3.1.47
   8-amino-7-oxononanoic acid zwitterion + CO(2) + holo-[acyl-carrier protein] <-> Pimelyl-[acyl-carrier protein] + L-alanine zwitterion  (intracellular)
   Genes: Thal_1554

8. pimelyl-[acyl-carrier protein] methyl ester hydrolase (MNXR9407_i), EC 3.1.1.85
   Pimelyl-[acyl-carrier protein] + methanol <-> Pimelyl-[acyl-carrier protein] methyl ester + H2O  (intracellular)
   Genes: Thal_1497

9. pimelyl-[acyl-carrier protein]-methyl-ester:NADP+ oxidoreductase (MNXR61374_i), EC 1.3.1.10
   H(+) + NADPH + Enoylpimeloyl-[acp] methyl ester <-> Pimelyl-[acyl-carrier protein] methyl ester + NADP(+)  (intracellular)
   Genes: Thal_0538

10. 3-hydroxyglutaryl-[acp]-methyl-ester:NADP+ oxidoreductase (MNXR61368_i), EC 1.1.1.100
   H(+) + NADPH + 3-Ketoglutaryl-[acp] methyl ester <-> NADP(+) + 3-Hydroxyglutaryl-[acp] methyl ester  (intracellular)
   Genes: Thal_0648

11. 3-hydroxyglutaryl-[acp]-methyl-ester hydro-lyase (MNXR61369_i), EC 4.2.1.59
   H2O + Enoylglutaryl-[acp] methyl ester <-> 3-Hydroxyglutaryl-[acp] methyl ester  (intracellular)
   Genes: Thal_0981

12. glutaryl-[acp]-methyl-ester:NADP+ oxidoreductase (MNXR61370_i), EC 1.3.1.10
   H(+) + NADPH + Enoylglutaryl-[acp] methyl ester <-> NADP(+) + Glutaryl-[acp] methyl ester  (intracellular)
   Genes: Thal_0538

13. glutaryl-[acp]-methyl-ester:malonyl-[acyl-carrier protein] C-acyltransferase (decarboxylating) (MNXR61371_i), EC 2.3.1.179, 2.3.1.41
   CO(2) + holo-[acyl-carrier protein] + 3-Ketopimeloyl-[acp] methyl ester <-> carboxyacetyl-[acyl-carrier protein] + Glutaryl-[acp] methyl ester  (intracellular)
   Genes: Thal_0097

14. S-adenosyl-L-methionine:malonyl-CoA O-methyltransferase (MNXR61181_i), EC 2.1.1.197
   H(+) + S-adenosyl-L-homocysteine + Malonyl-[acp] methyl ester <-> S-adenosyl-L-methionine + carboxyacetyl-[acyl-carrier protein]  (intracellular)
   Genes: Thal_1498

15. dethiobiotin:sulfur sulfurtransferase (MNXR59220_i), EC 2.8.1.6
   2 H(+) + dethiobiotin(1-) + 2 S-adenosyl-L-methionine + 2 e(-) + a sulfur acceptor <-> biotin + 2 5'-deoxyadenosine + 2 L-methionine zwitterion  (intracellular)
   Genes: Thal_0318 or Thal_0926

16. malonyl-[acyl-carrier protein]-methyl-ester:malonyl-[acyl-carrier protein] C-acyltransferase (MNXR61367_i), EC 2.3.1.179, 2.3.1.41
   CO(2) + holo-[acyl-carrier protein] + 3-Ketoglutaryl-[acp] methyl ester <-> carboxyacetyl-[acyl-carrier protein] + Malonyl-[acp] methyl ester  (intracellular)
   Genes: Thal_0097

17. 3-hydroxypimeloyl-[acp]-methyl-ester:NADP+ oxidoreductase (MNXR61372_i), EC 1.1.1.100
   H(+) + NADPH + 3-Ketopimeloyl-[acp] methyl ester <-> NADP(+) + 3-Hydroxypimeloyl-[acp] methyl ester  (intracellular)
   Genes: Thal_0648

18. 3-hydroxypimeloyl-[acp]-methyl-ester hydro-lyase (MNXR61373_i), EC 4.2.1.59
   H2O + Enoylpimeloyl-[acp] methyl ester <-> 3-Hydroxypimeloyl-[acp] methyl ester  (intracellular)
   Genes: Thal_0981

Genes: Thal_0265, Thal_0318, Thal_0926, Thal_0848, MetaCyc_GHKY_874_MONOMER, Thal_1521, MetaCyc_GHKY_1568_MONOMER, Thal_1554, MetaCyc_GHKY_1603_MONOMER, Thal_1538, MetaCyc_GHKY_1585_MONOMER, Thal_1497, Thal_1498, Thal_0648, Thal_0981, Thal_0538, Thal_0097